Pathway: Tyrosine metabolism - Vibrio parahaemolyticus O1:K33 CDC_K4557
KEGG pathway vpk00350
Organism: Vibrio parahaemolyticus O1:K33 CDC_K4557 (Prokaryotes > Bacteria > other Gammaproteobacteria > Vibrio)
The steps and any description are KEGG's general ones. This genome's genes are matched to them by orthology.
Class: Metabolism > Amino acid metabolism

## Tyrosine degradation, tyrosine => homogentisate (module M00044, complete in this genome)
1) L-Tyrosine <=> 3-(4-Hydroxyphenyl)pyruvate. L-Tyrosine + 2-Oxoglutarate <=> 3-(4-Hydroxyphenyl)pyruvate + L-Glutamate (R00734, EC 2.6.1.1, 2.6.1.57, 2.6.1.9). Catalysed by aspartate aminotransferase: M636_04100; histidinol-phosphate aminotransferase: M636_16090; aromatic-amino-acid transaminase: M636_12330.
2) 3-(4-Hydroxyphenyl)pyruvate => Homogentisate. 3-(4-Hydroxyphenyl)pyruvate + Oxygen <=> Homogentisate + CO2 (R02521, EC 1.13.11.27). Catalysed by 4-hydroxyphenylpyruvate dioxygenase: M636_15075.
3) Homogentisate => 4-Maleylacetoacetate. Homogentisate + Oxygen <=> 4-Maleylacetoacetate (R02519, EC 1.13.11.5). Catalysed by homogentisate 1,2-dioxygenase: M636_15070.
4) 4-Maleylacetoacetate <=> 4-Fumarylacetoacetate (R03181, EC 5.2.1.2). Catalysed by maleylacetoacetate isomerase: M636_15060.
5) 4-Fumarylacetoacetate => Acetoacetate + Fumarate. Acetoacetate + Fumarate <=> 4-Fumarylacetoacetate + H2O (R01364, EC 3.7.1.2). Catalysed by fumarylacetoacetate (FAA) hydrolase: M636_15065.

## Further reactions
* 5-Carboxymethyl-2-hydroxymuconate <=> 5-Carboxy-2-oxohept-3-enedioate (R04379, EC 5.3.3.10). Catalysed by 5-carboxymethyl-2-hydroxymuconate isomerase: M636_20575.
* Succinate semialdehyde => Succinate. Succinate semialdehyde + NAD+ + H2O <=> Succinate + NADH + H+ (R00713, EC 1.2.1.16). Catalysed by succinate-semialdehyde dehydrogenase / glutarate-semialdehyde dehydrogenase: M636_08715, M636_13220.
* Succinate semialdehyde => Succinate. Succinate semialdehyde + NADP+ + H2O <=> Succinate + NADPH + H+ (R00714, EC 1.2.1.16, 1.2.1.79). Catalysed by succinate-semialdehyde dehydrogenase / glutarate-semialdehyde dehydrogenase: M636_08715, M636_13220.
* 3,4-Dihydroxyphenylethyleneglycol <=> 3,4-Dihydroxymandelaldehyde. 3,4-Dihydroxyphenylethyleneglycol + NAD+ <=> 3,4-Dihydroxymandelaldehyde + NADH + H+ (R04880, EC 1.1.1.1). Catalysed by S-(hydroxymethyl)glutathione dehydrogenase / alcohol dehydrogenase: M636_07835; acetaldehyde dehydrogenase / alcohol dehydrogenase: M636_11240; alcohol dehydrogenase: M636_02050.

## Compounds on the reference map, across all species
Pyruvate; Succinate; L-Tyrosine; Fumarate; Phenol; Acetoacetate; Succinate semialdehyde; 3,4-Dihydroxy-L-phenylalanine; Tyramine; Hydroquinone; Homogentisate; L-Noradrenaline; 2,5-Dihydroxybenzoate; 4-Hydroxyphenylacetate; L-Adrenaline; 4-Coumarate; Dopaquinone; 4-Maleylacetoacetate; 3,5-Diiodo-L-tyrosine; 4-Fumarylacetoacetate; 3,4-Dihydroxyphenylacetate; 3-(4-Hydroxyphenyl)pyruvate; Maleic acid; L-Dopachrome; Thyroxine; Rosmarinate; Maleylpyruvate; N-Methyltyramine; Triiodothyronine; 3-Fumarylpyruvate; 3-Iodo-L-tyrosine; 2-Oxohept-3-enedioate; 4-Chlorophenylacetate; Dopamine; 4-Hydroxyphenylacetaldehyde; (R)-3-(4-Hydroxyphenyl)lactate; 3,4-Dihydroxyphenylacetaldehyde; 3-(3,4-Dihydroxyphenyl)pyruvate; 5-Carboxy-2-oxohept-3-enedioate; 5,6-Dihydroxyindole-2-carboxylate; 5-Carboxymethyl-2-hydroxymuconate; 3-Amino-3-(4-hydroxyphenyl)propanoate; 2-Hydroxy-5-carboxymethylmuconate semialdehyde; 4-(L-Alanin-3-yl)-2-hydroxy-cis,cis-muconate 6-semialdehyde; 5-(L-Alanin-3-yl)-2-hydroxy-cis,cis-muconate 6-semialdehyde; 4-Hydroxyphenylacetyl-CoA; 2-Hydroxy-3-(4-hydroxyphenyl)propenoate; 3,4-Dihydroxyphenylethyleneglycol; 3,4-Dihydroxymandelaldehyde; 5,6-Dihydroxyindole; Indole-5,6-quinone; 3,4-Dihydroxymandelate; 3-Methoxy-4-hydroxyphenylacetaldehyde; Homovanillate; 3-Methoxy-4-hydroxyphenylglycolaldehyde; 3-Methoxy-4-hydroxymandelate; Gentisate aldehyde; 3-Methoxytyramine; L-Metanephrine; L-Normetanephrine; 3-Hydroxyphenylacetate; 3-Methoxy-4-hydroxyphenylethyleneglycol; 4-Hydroxyphenylacetylglutamic acid; p-Hydroxyphenylacetylglycine; 2-Hydroxyhepta-2,4-dienedioate; 2-Carboxy-2,3-dihydro-5,6-dihydroxyindole; 4-Hydroxyphenylethanol; Salidroside; Stizolobate; Stizolobinate; Hordenine; 2,4-Dihydroxyhept-2-enedioate; 3,4-Dihydroxyphenylpropanoate; Cysteinyldopa; Phaeomelanin; Eumelanin; 5,6-Indolequinone-2-carboxylic acid; (R)-3-(3,4-Dihydroxyphenyl)lactate

## Modules complete in this genome
* Tyrosine degradation, tyrosine => homogentisate (M00044)

## Related pathways
* Citrate cycle (TCA cycle); Phenylalanine metabolism; Phenylalanine, tyrosine and tryptophan biosynthesis; Pyruvate metabolism; Butanoate metabolism
